Fructose and mannose metabolism in an organism or community that the file does not name
Subsystem of Recon2.2_FBC_trimmed_final (PhysiCelldFBA/dfba_sbml_models), a genome-scale metabolic model of an organism or community that the file does not name. It holds 15 reactions and 21 genes.
The model file names no subsystems; reactions are grouped by the subsystem or pathway that their identifiers have in BiGG, VMH, KEGG or MetaCyc, so a group may be only a fragment of its pathway.

reaction | equation | compartment | EC | gene rule | PMID
Fucokinase | ATP(4-) + L-fucose → ADP(3-) + L-fucopyranose 1-phosphate + proton | cytoplasm | 2.7.1.52 | HGNC_29500 | -
fucose-1-phosphate guanylyltransferase | L-fucopyranose 1-phosphate + GTP(4-) + proton ⇌ GDP-L-fucose(2-) + diphosphate(3-) | cytoplasm | 2.7.7.30 | HGNC_19661 or HGNC_3825 | -
GDP-L-fucose synthase | GDP-4-dehydro-6-deoxy-alpha-D-mannose(2-) + proton + NADPH(4-) → GDP-L-fucose(2-) + NADP(3-) | cytoplasm | 1.1.1.271 | HGNC_12390 | -
aldose reductase | D-glucopyranose + proton + NADPH(4-) → NADP(3-) + sorbitol | cytoplasm | 1.1.1.19, 1.1.1.2, 1.1.1.21 | HGNC_380 or HGNC_381 or HGNC_389 | -
sorbitol dehydrogenase | NAD(1-) + sorbitol → D-fructose + proton + NADH(2-) | cytoplasm | 1.1.1.14, 1.1.1.15 | HGNC_11184 | -
ketohexokinase | ATP(4-) + D-fructose → ADP(3-) + keto-D-fructose 1-phosphate + proton | cytoplasm | 2.7.1.3 | HGNC_6315 | -
D-Fructose 1-phosphate D-glyceraldehyde-3-phosphate-lyase | keto-D-fructose 1-phosphate ⇌ glycerone phosphate(2-) + D-glyceraldehyde | cytoplasm | 4.1.2.13 | HGNC_414 or HGNC_417 or HGNC_418 | -
triokinase | ATP(4-) + D-glyceraldehyde → ADP(3-) + glyceraldehyde 3-phosphate(2-) + proton | cytoplasm | 2.7.1.28 | - | -
Glycolysis / Glyconeogenesis EC:2.7.1.1 | D-fructose + ITP(3-) → D-fructose 6-phosphate(2-) + proton + IDP(3-) | cytoplasm | - | HGNC_4922 or HGNC_4923 or HGNC_4925 | -
6-phosphofructo-2-kinase | ATP(4-) + D-fructose 6-phosphate(2-) → ADP(3-) + beta-D-fructofuranose 2,6-bisphosphate(4-) + proton | cytoplasm | 2.7.1.105 | HGNC_8872 or HGNC_8873 or HGNC_8874 or HGNC_8875 | -
Fructose-2,6-bisphosphate 2-phosphatase | beta-D-fructofuranose 2,6-bisphosphate(4-) + water → D-fructose 6-phosphate(2-) + hydrogenphosphate | cytoplasm | 3.1.3.46 | HGNC_3606 or HGNC_3607 or HGNC_8872 or HGNC_8873 or HGNC_8874 or HGNC_8875 | -
UTP:D-fructose-6-phosphate 1-phosphotransferase EC:2.7.1.11 | D-fructose 6-phosphate(2-) + UTP(4-) → keto-D-fructose 1,6-bisphosphate + proton + UDP(3-) | cytoplasm | - | - | -
Glycolysis / Glyconeogenesis EC:2.7.1.1 | dATP(4-) + D-fructose → dADP(3-) + D-fructose 6-phosphate(2-) + proton | cytoplasm | - | HGNC_4922 or HGNC_4923 or HGNC_4925 | -
Glycolysis / Glyconeogenesis EC:2.7.1.1 | ITP(3-) + D-mannose → proton + IDP(3-) + D-mannose 6-phosphate | cytoplasm | 2.7.1.1 | HGNC_4922 or HGNC_4923 or HGNC_4925 | -
Glycolysis / Glyconeogenesis EC:2.7.1.1 | dATP(4-) + D-mannose → dADP(3-) + proton + D-mannose 6-phosphate | cytoplasm | 2.7.1.1 | HGNC_4922 or HGNC_4923 or HGNC_4925 | -

Genes: HGNC_19661, HGNC_3825, HGNC_414, HGNC_417, HGNC_418, HGNC_3606, HGNC_3607, HGNC_8872, HGNC_8873, HGNC_8874, HGNC_8875, HGNC_29500, HGNC_12390, HGNC_6315, HGNC_11184, HGNC_380, HGNC_381, HGNC_389, HGNC_4922, HGNC_4923, HGNC_4925